One subsystem of AGORA2 Staphylococcus aureus M0326, a genome-scale metabolic model of Staphylococcus aureus M0326, version 2.01: 24 reactions and 18 genes.

1. 4-amino-4-deoxychorismate synthase, EC 2.6.1.85
   chorismate + L-glutamine → 4-amino-4-deoxychorismate + L-glutamate  (cytosol)
   Genes: 1157020.3.201_21.peg or 1157020.3.202_22.peg
   MetaNetX MNXR30623

2. 4-aminobenzoate synthase, EC 4.1.3.38
   4-amino-4-deoxychorismate → 4-Aminobenzoate + H+ + Pyruvate  (cytosol)
   Genes: 1157020.3.202_22.peg or 1157020.3.203.peg
   MetaNetX MNXR467

3. dihydropteroate synthase, EC 2.5.1.15
   2-Amino-4-hydroxy-6-hydroxymethyl-7,8-dihydropteridine + 4-Aminobenzoate → Dihydropteroate + H2O  (cytosol)
   Genes: SYE_RS17745
   MetaNetX MNXR1587

4. dihydrofolate synthase, EC 6.3.2.12
   ATP + Dihydropteroate + L-glutamate → ADP + 7,8-Dihydrofolate + H+ + phosphate  (cytosol)
   Genes: 1157020.3.1179_11_19.peg
   MetaNetX MNXR32670

5. dihydrofolate reductase, EC 1.5.1.3
   7,8-Dihydrofolate + NADP+ ⇌ Folate + NADPH  (cytosol)
   Genes: SYE_RS08695
   MetaNetX MNXR2269

6. Dihydrofolate Reductase, EC 1.5.1.3
   7,8-Dihydrofolate + H+ + NADPH ⇌ NADP+ + 5,6,7,8-Tetrahydrofolate  (cytosol)
   Genes: 1157020.3.898_12.peg
   Rhea 15012; KEGG R00939; MetaNetX MNXR97401

7. TetrahydrofolateL-glutamate gamma-ligase (ADP-forming), EC 6.3.2.17
   ATP + L-glutamate + 5,6,7,8-Tetrahydrofolate → ADP + H+ + phosphate + Tetrahydrofolyl-[Glu](2)  (cytosol)
   Genes: 1157020.3.1179_11_19.peg
   MetaNetX MNXR82872

8. Formate-Tetrahydrofolate Ligase, EC 6.3.2.17
   ATP + Formate + 5,6,7,8-Tetrahydrofolate → 10-Formyltetrahydrofolate + ADP + phosphate  (cytosol)
   Genes: SYE_RS10385
   MetaNetX MNXR2319

9. Folylpolyglutamate Synthetase (10Fthf), EC 6.3.2.17
   10-Formyltetrahydrofolate + ATP + 4 L-glutamate → 10-formyltetrahydrofolate-[Glu](5) + ADP + 3 H2O + H+ + phosphate  (cytosol)
   Genes: SYE_RS10050 and SYE_RS10050
   MetaNetX MNXR81305

10. Methenyltetrahydrofolate Cyclohydrolase, EC 3.5.4.9
   H2O + 5,10-Methenyltetrahydrofolate ⇌ 10-Formyltetrahydrofolate + H+  (cytosol)
   Genes: SYE_RS10385 or (SYE_RS06880 and SYE_RS06880)
   Rhea 23703; KEGG R01655; MetaNetX MNXR101748

11. dihydropteroate synthase, EC 2.5.1.15
   2-Amino-4-hydroxy-6-hydroxymethyl-7,8-dihydropteridine diphosphate + 4-Aminobenzoate → Dihydropteroate + Diphosphate  (cytosol)
   Genes: 1157020.3.2696.peg
   MetaNetX MNXR69004

12. alkaline phosphatase (Dihydroneopterin), EC 3.1.3.1
   7,8-dihydroneopterin 3-triphosphate(4-) + 3 H2O → Dihydroneopterin + 2 H+ + 3 phosphate  (cytosol)
   Genes: SYE_RS14990
   MetaNetX MNXR603

13. dihydroneopterin aldolase, EC 4.1.2.25
   Dihydroneopterin → 2-Amino-4-hydroxy-6-hydroxymethyl-7,8-dihydropteridine + glycolaldehyde  (cytosol)
   Genes: 1157020.3.2697_7.peg
   MetaNetX MNXR1567

14. 2-amino-4-hydroxy-6-hydroxymethyldihydropteridine diphosphokinase, EC 2.7.6.3
   2-Amino-4-hydroxy-6-hydroxymethyl-7,8-dihydropteridine + ATP → 2-Amino-4-hydroxy-6-hydroxymethyl-7,8-dihydropteridine diphosphate + AMP + H+  (cytosol)
   Genes: 1157020.3.2698.peg
   MetaNetX MNXR55638

15. Meso-diaminopimelate D-dehydrogenase, EC 1.4.1.16
   meso-2,6-Diaminoheptanedioate + H2O + NADP+ ⇌ H+ + L-2-Amino-6-oxopimelate + NADPH + Ammonium  (cytosol)
   Genes: 1157020.3.873.peg
   MetaNetX MNXR93769

16. Dihydroneopterin triphosphate pyrophosphatase, EC 3.6.1.-
   7,8-dihydroneopterin 3-triphosphate(4-) + H2O → Dihydroneopterin monophosphate + H+ + Diphosphate  (cytosol)
   MetaNetX MNXR1717

17. Dihydroneopterin monophosphate dephosphorylase, EC 3.6.1.-
   Dihydroneopterin monophosphate + H2O → Dihydroneopterin + phosphate  (cytosol)
   MetaNetX MNXR1716

18. 5-Formethyltetrahydrofolate Cyclo-Ligase, EC 6.3.3.2
   5-formyltetrahydrofolate(2-) + ATP → ADP + 5,10-Methenyltetrahydrofolate + phosphate  (cytosol)
   Genes: SYE_RS09540
   Rhea 10491; KEGG R02301; MetaNetX MNXR99668

19. Methylenetetrahydrofolate Dehydrogenase (NADP), EC 1.5.1.5
   5,10-Methylenetetrahydrofolate + NADP+ ⇌ 5,10-Methenyltetrahydrofolate + NADPH  (cytosol)
   Genes: SYE_RS06880 and SYE_RS06880
   Rhea 22815; KEGG R01220; MetaNetX MNXR101749

20. methylenetetrahydrofolate reductase NADPH2, EC 1.5.1.20
   5-Methyltetrahydrofolate + NADP+ ⇌ 2 H+ + 5,10-Methylenetetrahydrofolate + NADPH  (cytosol)
   Genes: SYE_RS17090
   MetaNetX MNXR3645

21. GTP 7, 8-8, 9-Dihydrolase, EC 3.5.4.16
   GTP + H2O → Formamidopyrimidine nucleoside triphosphate  (cytosol)
   Genes: SYE_RS04520
   MetaNetX MNXR2834

22. Formamidopyrimidine Nucleoside Triphosphate 7, 8-8, 9-Dihydrolase, EC 3.5.4.16
   Formamidopyrimidine nucleoside triphosphate + H2O → 2,5-Diaminopyrimidine nucleoside triphosphate + Formate + H+  (cytosol)
   Genes: SYE_RS04520
   MetaNetX MNXR85297

23. GTP 7, 8-8, 9-Dihydrolase, EC 3.5.4.16
   2,5-Diaminopyrimidine nucleoside triphosphate → 2,5-Diamino-6-(5-triphosphoryl-3,4-trihydroxy-2-oxopentyl)- amino-4-oxopyrimidine  (cytosol)
   Genes: SYE_RS04520
   MetaNetX MNXR74388

24. 2-Amino-4-Hydroxy-6- (Erythro-1, 2, 3-Trihydroxypropyl) Dihydropteridine Triphosphate 7, 8-8, 9-Dihydrolase, EC 3.5.4.16
   7,8-dihydroneopterin 3-triphosphate(4-) + H2O → 2,5-Diamino-6-(5-triphosphoryl-3,4-trihydroxy-2-oxopentyl)- amino-4-oxopyrimidine  (cytosol)
   Genes: SYE_RS04520
   MetaNetX MNXR74304

Subsystem: Folate metabolism